One subsystem of Genome-scale model of Yarrowia lipolytica W29 (yhong075-sketch/iyali26_gem), a genome-scale metabolic model of Yarrowia lipolytica: 6 reactions.

reaction | equation | compartment | EC | gene rule | PMID
H+ transport, mitochondrion-mitochondrial membrane | H+_p+1 [mitochondria] ⇌ H+_p+1 [mitochondrial membrane] | several | - | - | -
glycerol 3-phosphate transport, mitochondrion-mitochondrial membrane | glycerol 3-phosphate [mitochondria] ⇌ glycerol 3-phosphate [mitochondrial membrane] | several | - | - | -
CMP transport, mitochondrion-mitochondrial membrane | CMP [mitochondria] ⇌ CMP [mitochondrial membrane] | several | - | - | -
CTP transport, mitochondrion-mitochondrial membrane | CTP [mitochondria] ⇌ CTP [mitochondrial membrane] | several | - | - | -
phosphate transport, mitochondrion-mitochondrial membrane | phosphate [mitochondria] ⇌ phosphate [mitochondrial membrane] | several | - | - | -
diphosphate transport, mitochondrion-mitochondrial membrane | diphosphate [mitochondria] ⇌ diphosphate [mitochondrial membrane] | several | - | - | -

Subsystem: Transport, mitochondrion to mitochondrial membrane